SRR9206367.asm1 (Gibbons-Lab/2021_microbiome_course_data): Lipid Metabolism
Organism: an organism or community that the file does not name
6 reactions and 4 genes.
The model file names no subsystems; reactions are grouped by the subsystem or pathway that their identifiers have in BiGG, VMH, KEGG or MetaCyc, so a group may be only a fragment of its pathway.

1. Glycerophosphodiester phosphodiesterase (Glycerophosphocholine)
   Sn-Glycero-3-phosphocholine + H2O => Choline + Glycerol 3-phosphate + H+  (extracellular space)
   Genes: k141_1_168 or k141_23_16

2. Glycerophosphodiester phosphodiesterase (Glycerophosphoethanolamine)
   Glycerophosphoglycerol + H2O => Glycerol 3-phosphate + Glycerol + H+  (extracellular space)
   Genes: k141_1_168 or k141_23_16

3. Glycerophosphodiester phosphodiesterase (Glycerophosphoserine)
   Glycerophosphoserine + H2O => Glycerol 3-phosphate + H+ + L-Serine  (extracellular space)
   Genes: k141_1_168 or k141_23_16

4. Glycerophosphodiester phosphodiesterase (Glycerophosphoglycerol)
   Glycerophosphoglycerol [extracellular space] + H2O [cytosol] => Glycerol 3-phosphate [cytosol] + Glycerol [cytosol] + H+ [cytosol]
   Genes: k141_1_168 or k141_23_16

5. Glycerol kinase (reversible)
   ATP + Glycerol => ADP + Glycerol 3-phosphate + H+  (cytosol)
   Genes: k141_23_76

6. NAD diphosphatase, peroxisomal
   H2O + NAD+ <=> AMP + NMN + 2 H+  (cytosol)
   Genes: k141_27_160